D-xylose degradation II in an organism or community that the file does not name
Subsystem of miBC2022_Anaerotardibacter_muris_CLA_AA_M13-draft (thh32/MiMiC2), a genome-scale metabolic model of an organism or community that the file does not name. It holds 3 reactions and 5 genes.

1. Xylitol:NADP+ oxidoreductase (rxn01043_c0), EC 1.1.1.307
   NADP + Xylitol ⇌ H+ + NADPH + Xylose  (cytosol)
   Genes: NODE_1_length_475860_cov_74.251346_313455_314246 or NODE_1_length_475860_cov_74.251346_74431_75231 or NODE_1_length_475860_cov_74.251346_69775_70548 or NODE_4_length_184267_cov_51.118079_60097_60942 or NODE_9_length_81827_cov_67.621713_72438_73238

2. xylitol:NADP+ oxidoreductase (rxn15189_c0), EC 1.1.1.307
   NADP + Xylitol ⇌ H+ + NADPH + alpha-D-Xylose  (cytosol)
   Genes: NODE_1_length_475860_cov_74.251346_313455_314246 or NODE_1_length_475860_cov_74.251346_74431_75231 or NODE_1_length_475860_cov_74.251346_69775_70548 or NODE_4_length_184267_cov_51.118079_60097_60942 or NODE_9_length_81827_cov_67.621713_72438_73238

3. xylitol:NADP+ oxidoreductase (rxn15190_c0), EC 1.1.1.307
   NADP + Xylitol ⇌ H+ + NADPH + beta-D-Xylose  (cytosol)
   Genes: NODE_1_length_475860_cov_74.251346_313455_314246 or NODE_1_length_475860_cov_74.251346_74431_75231 or NODE_1_length_475860_cov_74.251346_69775_70548 or NODE_4_length_184267_cov_51.118079_60097_60942 or NODE_9_length_81827_cov_67.621713_72438_73238